EMBL GEMs Faecalibacterium prausnitzii A2 165: Transport, Inner Membrane
Organism: Faecalibacterium prausnitzii A2 165
74 reactions and 31 genes.
The model file names no subsystems; reactions are grouped by the subsystem or pathway that their identifiers have in BiGG, VMH, KEGG or MetaCyc, so a group may be only a fragment of its pathway.

reaction | equation | compartment | EC | gene rule | PMID
1,2 diacylglycerol transport via flipping (periplasm to cytoplasm, n-C18:0) | 1,2-Diacyl-sn-glycerol (dioctadecanoyl, n-C18:0) [periplasm] => 1,2-Diacyl-sn-glycerol (dioctadecanoyl, n-C18:0) [cytosol] | several | - | - | -
2-Acyl-sn-glycero-3-phosphatidate (n-C14:0) transporter via facilitated diffusion (periplasm) | 2-tetradecanoyl-sn-glycerol 3-phosphate [periplasm] => 2-tetradecanoyl-sn-glycerol 3-phosphate [cytosol] | several | - | - | -
2-Acyl-sn-glycero-3-phosphatidate (n-C16:1) transporter via facilitated diffusion (periplasm) | 2-hexadec-9-enoyl-sn-glycerol 3-phosphate [periplasm] => 2-hexadec-9-enoyl-sn-glycerol 3-phosphate [cytosol] | several | - | - | -
2-Acyl-sn-glycero-3-phosphatidate (n-C18:1) transporter via facilitated diffusion (periplasm) | 2-octadec-11-enoyl-sn-glycerol 3-phosphate [periplasm] => 2-octadec-11-enoyl-sn-glycerol 3-phosphate [cytosol] | several | - | - | -
2-Acyl-sn-glycero-3-phosphoethanolamine (n-C12:0) transporter via facilitated diffusion (periplasm) | 2-Acyl-sn-glycero-3-phosphoethanolamine (n-C12:0) [periplasm] => 2-Acyl-sn-glycero-3-phosphoethanolamine (n-C12:0) [cytosol] | several | - | - | -
2-Acyl-sn-glycero-3-phosphoethanolamine (n-C14:0) transporter via facilitated diffusion (periplasm) | 2-Acyl-sn-glycero-3-phosphoethanolamine (n-C14:0) [periplasm] => 2-Acyl-sn-glycero-3-phosphoethanolamine (n-C14:0) [cytosol] | several | - | - | -
2-Acyl-sn-glycero-3-phosphoethanolamine (n-C14:1) transporter via facilitated diffusion (periplasm) | 2-Acyl-sn-glycero-3-phosphoethanolamine (n-C14:1) [periplasm] => 2-Acyl-sn-glycero-3-phosphoethanolamine (n-C14:1) [cytosol] | several | - | - | -
2-Acyl-sn-glycero-3-phosphoethanolamine (n-C16:0) transporter via facilitated diffusion (periplasm) | 2-Acyl-sn-glycero-3-phosphoethanolamine (n-C16:0) [periplasm] => 2-Acyl-sn-glycero-3-phosphoethanolamine (n-C16:0) [cytosol] | several | - | - | -
2-Acyl-sn-glycero-3-phosphoethanolamine (n-C16:1) transporter via facilitated diffusion (periplasm) | 2-Acyl-sn-glycero-3-phosphoethanolamine (n-C16:1) [periplasm] => 2-Acyl-sn-glycero-3-phosphoethanolamine (n-C16:1) [cytosol] | several | - | - | -
2-Acyl-sn-glycero-3-phosphoethanolamine (n-C18:0) transporter via facilitated diffusion (periplasm) | 2-Acyl-sn-glycero-3-phosphoethanolamine (n-C18:0) [periplasm] => 2-Acyl-sn-glycero-3-phosphoethanolamine (n-C18:0) [cytosol] | several | - | - | -
2-Acyl-sn-glycero-3-phosphoethanolamine (n-C18:1) transporter via facilitated diffusion (periplasm) | 2-Acyl-sn-glycero-3-phosphoethanolamine (n-C18:1) [periplasm] => 2-Acyl-sn-glycero-3-phosphoethanolamine (n-C18:1) [cytosol] | several | - | - | -
3OXOADPt LPAREN pp RPAREN | H+ [periplasm] + 3-Oxoadipate [periplasm] <=> H+ [cytosol] + 3-Oxoadipate [cytosol] | several | - | - | -
4 hydroxyphenylacetate transport in via proton symport periplasm | H+ [periplasm] + 4-Hydroxyphenylacetate [periplasm] => H+ [cytosol] + 4-Hydroxyphenylacetate [cytosol] | several | - | WP_035394499.1 | -
N-Acetyl-D-glucosamine transport via PEP:Pyr PTS  (periplasm) | Phosphoenolpyruvate [cytosol] + N-Acetyl-D-glucosamine [periplasm] => N-Acetyl-D-glucosamine 6-phosphate [cytosol] + Pyruvate [cytosol] | several | - | (WP_005920365.1 and WP_005928700.1) or (WP_005920365.1 and WP_005930150.1 and WP_005930190.1) | -
Adenine transport via proton symport (reversible) (periplasm) | Adenine [periplasm] + H+ [periplasm] <=> Adenine [cytosol] + H+ [cytosol] | several | - | WP_005935280.1 | -
L-alanine transport in via sodium symport (periplasm) | L-Alanine [periplasm] + Sodium [periplasm] => L-Alanine [cytosol] + Sodium [cytosol] | several | - | WP_005934674.1 | -
Arbutin transport via PEP:Pyr PTS (periplasm) | Phosphoenolpyruvate [cytosol] + Arbutin [periplasm] => Arbutin 6-phosphate [cytosol] + Pyruvate [cytosol] | several | - | WP_005920365.1 and WP_005929477.1 and WP_005930190.1 | -
L-arginine transport via ABC system (periplasm) | ATP [cytosol] + H2O [cytosol] + L-Arginine [periplasm] => ADP [cytosol] + L-Arginine [cytosol] + H+ [cytosol] + Phosphate [cytosol] | several | 3.6.3.21 | WP_005936193.1 and WP_050762818.1 | -
Calcium transport via ABC system (periplasm) | ATP [cytosol] + Calcium [cytosol] + H2O [cytosol] => ADP [cytosol] + H+ [cytosol] + Phosphate [cytosol] + Calcium [periplasm] | several | 3.6.3.8 | - | -
CITt kt | Citrate [periplasm] + H+ [periplasm] => Citrate [cytosol] + H+ [cytosol] | several | - | WP_005931695.1 | -
D-arabinose transport via proton antiport (periplasm) | H+ [periplasm] + D Arabinose [cytosol] => H+ [cytosol] + D Arabinose [periplasm] | several | - | WP_005932459.1 | -
Enterochelin transport2 via ABC system periplasm | ATP [cytosol] + Enterochelin [cytosol] + H2O [cytosol] => ADP [cytosol] + H+ [cytosol] + Phosphate [cytosol] + Enterochelin [periplasm] | several | - | WP_005935188.1 | -
Fructose transport via PEP:Pyr PTS (f6p generating) (periplasm) | Phosphoenolpyruvate [cytosol] + D-Fructose [periplasm] => D-Fructose 6-phosphate [cytosol] + Pyruvate [cytosol] | several | - | - | -
Sn-glycerol-3-phosphoglycerol transport via ABC system (periplasm) | ATP [cytosol] + H2O [cytosol] + Glycerophosphoglycerol [periplasm] => ADP [cytosol] + Glycerophosphoglycerol [cytosol] + H+ [cytosol] + Phosphate [cytosol] | several | - | - | -
D-galactose transport via ABC system (periplasm) | ATP [cytosol] + H2O [cytosol] + D-Galactose [periplasm] => ADP [cytosol] + D-Galactose [cytosol] + H+ [cytosol] + Phosphate [cytosol] | several | 3.6.3.17 | WP_005931574.1 and WP_005931576.1 and WP_082210777.1 | -
D-glucose transport via ABC system (periplasm) | ATP [cytosol] + H2O [cytosol] + D-Glucose [periplasm] => ADP [cytosol] + D-Glucose [cytosol] + H+ [cytosol] + Phosphate [cytosol] | several | 3.6.3.17 | WP_005931574.1 and WP_005931576.1 and WP_082210777.1 | -
D-glucose transport via PEP:Pyr PTS (periplasm) | Phosphoenolpyruvate [cytosol] + D-Glucose [periplasm] => D-Glucose 6-phosphate [cytosol] + Pyruvate [cytosol] | several | - | WP_005920365.1 and WP_005930150.1 | -
Sn-Glycerol 3-phosphate transport via ABC system (periplasm) | ATP [cytosol] + H2O [cytosol] + Glycerol 3-phosphate [periplasm] => ADP [cytosol] + Glycerol 3-phosphate [cytosol] + H+ [cytosol] + Phosphate [cytosol] | several | 3.6.3.20 | - | -
Glycerol transport via channel (periplasm) | Glycerol [cytosol] <=> Glycerol [periplasm] | several | - | none (spontaneous) | -
Glycine transport in via sodium symport (periplasm) | Glycine [periplasm] + Sodium [periplasm] => Glycine [cytosol] + Sodium [cytosol] | several | - | WP_005934674.1 | -
H2O transport via diffusion (periplasm) | H2O [periplasm] <=> H2O [cytosol] | several | - | none (spontaneous) | -
L-histidine transport via ABC system (periplasm) | ATP [cytosol] + H2O [cytosol] + L-Histidine [periplasm] => ADP [cytosol] + H+ [cytosol] + L-Histidine [cytosol] + Phosphate [cytosol] | several | 3.6.3.21 | WP_005936193.1 and WP_050762818.1 | -
ICITt kt | H+ [periplasm] + Isocitrate [periplasm] <=> H+ [cytosol] + Isocitrate [cytosol] | several | - | WP_005931695.1 | -
L-lysine transport via ABC system (periplasm) | ATP [cytosol] + H2O [cytosol] + L-Lysine [periplasm] => ADP [cytosol] + H+ [cytosol] + L-Lysine [cytosol] + Phosphate [cytosol] | several | 3.6.3.21 | WP_005936193.1 and WP_050762818.1 | -
Melibiose transport in via symport (periplasm) | H+ [periplasm] + Melibiose [periplasm] => H+ [cytosol] + Melibiose [cytosol] | several | - | WP_005934070.1 | -
Phosphatidate transport via ABC system (n-C12:0, periplasm) | ATP [cytosol] + H2O [cytosol] + 1,2-didodecanoyl-sn-glycerol 3-phosphate [cytosol] => ADP [cytosol] + H+ [cytosol] + Phosphate [cytosol] + 1,2-didodecanoyl-sn-glycerol 3-phosphate [periplasm] | several | - | WP_005934623.1 | -
Phosphatidate transport via ABC system (n-C14:0, periplasm) | ATP [cytosol] + H2O [cytosol] + 1,2-ditetradecanoyl-sn-glycerol 3-phosphate [cytosol] => ADP [cytosol] + H+ [cytosol] + Phosphate [cytosol] + 1,2-ditetradecanoyl-sn-glycerol 3-phosphate [periplasm] | several | - | WP_005934623.1 | -
Phosphatidate transport via ABC system (n-C14:1, periplasm) | ATP [cytosol] + H2O [cytosol] + 1,2-ditetradec-7-enoyl-sn-glycerol 3-phosphate [cytosol] => ADP [cytosol] + H+ [cytosol] + Phosphate [cytosol] + 1,2-ditetradec-7-enoyl-sn-glycerol 3-phosphate [periplasm] | several | - | WP_005934623.1 | -
Phosphatidate transport via ABC system (n-C16:0, periplasm) | ATP [cytosol] + H2O [cytosol] + 1,2-dihexadecanoyl-sn-glycerol 3-phosphate [cytosol] => ADP [cytosol] + H+ [cytosol] + Phosphate [cytosol] + 1,2-dihexadecanoyl-sn-glycerol 3-phosphate [periplasm] | several | - | WP_005934623.1 | -
Phosphatidate transport via ABC system (n-C16:1, periplasm) | ATP [cytosol] + H2O [cytosol] + 1,2-dihexadec-9-enoyl-sn-glycerol 3-phosphate [cytosol] => ADP [cytosol] + H+ [cytosol] + Phosphate [cytosol] + 1,2-dihexadec-9-enoyl-sn-glycerol 3-phosphate [periplasm] | several | - | WP_005934623.1 | -
Phosphatidate transport via ABC system (n-C18:0, periplasm) | ATP [cytosol] + H2O [cytosol] + 1,2-dioctadecanoyl-sn-glycerol 3-phosphate [cytosol] => ADP [cytosol] + H+ [cytosol] + Phosphate [cytosol] + 1,2-dioctadecanoyl-sn-glycerol 3-phosphate [periplasm] | several | - | WP_005934623.1 | -
Phosphatidate transport via ABC system (n-C18:1, periplasm) | ATP [cytosol] + H2O [cytosol] + 1,2-dioctadec-11-enoyl-sn-glycerol 3-phosphate [cytosol] => ADP [cytosol] + H+ [cytosol] + Phosphate [cytosol] + 1,2-dioctadec-11-enoyl-sn-glycerol 3-phosphate [periplasm] | several | - | WP_005934623.1 | -
Phosphatidylethanolamine transport via ABC system (n-C12:0, periplasm) | ATP [cytosol] + H2O [cytosol] + Phosphatidylethanolamine (didodecanoyl, n-C12:0) [cytosol] => ADP [cytosol] + H+ [cytosol] + Phosphate [cytosol] + Phosphatidylethanolamine (didodecanoyl, n-C12:0) [periplasm] | several | - | WP_005934623.1 | -
Phosphatidylethanolamine transport via ABC system (n-C14:0, periplasm) | ATP [cytosol] + H2O [cytosol] + Phosphatidylethanolamine (ditetradecanoyl, n-C14:0) [cytosol] => ADP [cytosol] + H+ [cytosol] + Phosphate [cytosol] + Phosphatidylethanolamine (ditetradecanoyl, n-C14:0) [periplasm] | several | - | WP_005934623.1 | -
Phosphatidylethanolamine transport via ABC system (n-C14:1, periplasm) | ATP [cytosol] + H2O [cytosol] + Phosphatidylethanolamine (ditetradec-7-enoyl, n-C14:1) [cytosol] => ADP [cytosol] + H+ [cytosol] + Phosphate [cytosol] + Phosphatidylethanolamine (ditetradec-7-enoyl, n-C14:1) [periplasm] | several | - | WP_005934623.1 | -
Phosphatidylethanolamine transport via ABC system (n-C16:0, periplasm) | ATP [cytosol] + H2O [cytosol] + Phosphatidylethanolamine (dihexadecanoyl, n-C16:0) [cytosol] => ADP [cytosol] + H+ [cytosol] + Phosphate [cytosol] + Phosphatidylethanolamine (dihexadecanoyl, n-C16:0) [periplasm] | several | - | WP_005934623.1 | -
Phosphatidylethanolamine transport via ABC system (n-C16:1, periplasm) | ATP [cytosol] + H2O [cytosol] + Phosphatidylethanolamine (dihexadec-9enoyl, n-C16:1) [cytosol] => ADP [cytosol] + H+ [cytosol] + Phosphate [cytosol] + Phosphatidylethanolamine (dihexadec-9enoyl, n-C16:1) [periplasm] | several | - | WP_005934623.1 | -
Phosphatidylethanolamine transport via ABC system (n-C18:0, periplasm) | ATP [cytosol] + H2O [cytosol] + Phosphatidylethanolamine (dioctadecanoyl, n-C18:0) [cytosol] => ADP [cytosol] + H+ [cytosol] + Phosphate [cytosol] + Phosphatidylethanolamine (dioctadecanoyl, n-C18:0) [periplasm] | several | - | WP_005934623.1 | -
Phosphatidylethanolamine transport via ABC system (n-C18:1, periplasm) | ATP [cytosol] + H2O [cytosol] + Phosphatidylethanolamine (dioctadec-11-enoyl, n-C18:1) [cytosol] => ADP [cytosol] + H+ [cytosol] + Phosphate [cytosol] + Phosphatidylethanolamine (dioctadec-11-enoyl, n-C18:1) [periplasm] | several | - | WP_005934623.1 | -
Phosphatidylglycerol transport via ABC system (n-C12:0, periplasm) | ATP [cytosol] + H2O [cytosol] + Phosphatidylglycerol (didodecanoyl, n-C12:0) [cytosol] => ADP [cytosol] + H+ [cytosol] + Phosphate [cytosol] + Phosphatidylglycerol (didodecanoyl, n-C12:0) [periplasm] | several | - | WP_005934623.1 | -
Phosphatidylglycerol transport via ABC system (n-C14:0, periplasm) | ATP [cytosol] + H2O [cytosol] + Phosphatidylglycerol (ditetradecanoyl, n-C14:0) [cytosol] => ADP [cytosol] + H+ [cytosol] + Phosphate [cytosol] + Phosphatidylglycerol (ditetradecanoyl, n-C14:0) [periplasm] | several | - | WP_005934623.1 | -
Phosphatidylglycerol transport via ABC system (n-C16:0, periplasm) | ATP [cytosol] + H2O [cytosol] + Phosphatidylglycerol (dihexadecanoyl, n-C16:0) [cytosol] => ADP [cytosol] + H+ [cytosol] + Phosphate [cytosol] + Phosphatidylglycerol (dihexadecanoyl, n-C16:0) [periplasm] | several | - | WP_005934623.1 | -
Phosphatidylglycerol transport via ABC system (n-C16:1, periplasm) | ATP [cytosol] + H2O [cytosol] + Phosphatidylglycerol (dihexadec-9-enoyl, n-C16:1) [cytosol] => ADP [cytosol] + H+ [cytosol] + Phosphate [cytosol] + Phosphatidylglycerol (dihexadec-9-enoyl, n-C16:1) [periplasm] | several | - | WP_005934623.1 | -
Phosphatidylglycerol transport via ABC system (n-C18:0, periplasm) | ATP [cytosol] + H2O [cytosol] + Phosphatidylglycerol (dioctadecanoyl, n-C18:0) [cytosol] => ADP [cytosol] + H+ [cytosol] + Phosphate [cytosol] + Phosphatidylglycerol (dioctadecanoyl, n-C18:0) [periplasm] | several | - | WP_005934623.1 | -
Phosphatidylglycerol transport via ABC system (n-C18:1, periplasm) | ATP [cytosol] + H2O [cytosol] + Phosphatidylglycerol (dioctadec-11-enoyl, n-C18:1) [cytosol] => ADP [cytosol] + H+ [cytosol] + Phosphate [cytosol] + Phosphatidylglycerol (dioctadec-11-enoyl, n-C18:1) [periplasm] | several | - | WP_005934623.1 | -
Phosphatidylglycerophosphate transport via ABC system (n-C12:0, periplasm) | ATP [cytosol] + H2O [cytosol] + Phosphatidylglycerophosphate (didodecanoyl, n-C12:0) [cytosol] => ADP [cytosol] + H+ [cytosol] + Phosphate [cytosol] + Phosphatidylglycerophosphate (didodecanoyl, n-C12:0) [periplasm] | several | - | WP_005934623.1 | -
Phosphatidylglycerophosphate transport via ABC system (n-C14:0, periplasm) | ATP [cytosol] + H2O [cytosol] + Phosphatidylglycerophosphate (ditetradecanoyl, n-C14:0) [cytosol] => ADP [cytosol] + H+ [cytosol] + Phosphate [cytosol] + Phosphatidylglycerophosphate (ditetradecanoyl, n-C14:0) [periplasm] | several | - | WP_005934623.1 | -
Phosphatidylglycerophosphate transport via ABC system (n-C16:0, periplasm) | ATP [cytosol] + H2O [cytosol] + Phosphatidylglycerophosphate (dihexadecanoyl, n-C16:0) [cytosol] => ADP [cytosol] + H+ [cytosol] + Phosphate [cytosol] + Phosphatidylglycerophosphate (dihexadecanoyl, n-C16:0) [periplasm] | several | - | WP_005934623.1 | -
Phosphatidylglycerophosphate transport via ABC system (n-C16:1, periplasm) | ATP [cytosol] + H2O [cytosol] + Phosphatidylglycerophosphate (dihexadec-9-enoyl, n-C16:1) [cytosol] => ADP [cytosol] + H+ [cytosol] + Phosphate [cytosol] + Phosphatidylglycerophosphate (dihexadec-9-enoyl, n-C16:1) [periplasm] | several | - | WP_005934623.1 | -
Phosphatidylglycerophosphate transport via ABC system (n-C18:0, periplasm) | ATP [cytosol] + H2O [cytosol] + Phosphatidylglycerophosphate (dioctadecanoyl, n-C18:0) [cytosol] => ADP [cytosol] + H+ [cytosol] + Phosphate [cytosol] + Phosphatidylglycerophosphate (dioctadecanoyl, n-C18:0) [periplasm] | several | - | WP_005934623.1 | -
Phosphatidylglycerophosphate transport via ABC system (n-C18:1, periplasm) | ATP [cytosol] + H2O [cytosol] + Phosphatidylglycerophosphate (dioctadec-11-enoyl, n-C18:1) [cytosol] => ADP [cytosol] + H+ [cytosol] + Phosphate [cytosol] + Phosphatidylglycerophosphate (dioctadec-11-enoyl, n-C18:1) [periplasm] | several | - | WP_005934623.1 | -
Na+/Propionate symporter (periplasm) | Sodium [periplasm] + Propionate (n-C3:0) [periplasm] => Sodium [cytosol] + Propionate (n-C3:0) [cytosol] | several | - | WP_005934821.1 | -
L-proline reversible transport via proton symport (periplasm) | H+ [periplasm] + L-Proline [periplasm] <=> H+ [cytosol] + L-Proline [cytosol] | several | - | - | -
Na+/Proline-L symporter (periplasm) | Sodium [periplasm] + L-Proline [periplasm] => Sodium [cytosol] + L-Proline [cytosol] | several | - | WP_005934821.1 | -
Pyridoxamine import | Pyridoxamine [periplasm] => Pyridoxamine [cytosol] | several | - | - | -
Salmochelin S4 transport via ABC system periplasm | ATP [cytosol] + H2O [cytosol] + Salmochelin-S4 [cytosol] => ADP [cytosol] + H+ [cytosol] + Phosphate [cytosol] + Salmochelin-S4 [periplasm] | several | - | WP_005935188.1 | -
L-serine reversible transport via proton symport (periplasm) | H+ [periplasm] + L-Serine [periplasm] <=> H+ [cytosol] + L-Serine [cytosol] | several | - | - | -
L-serine via sodium symport (periplasm) | Sodium [periplasm] + L-Serine [periplasm] => Sodium [cytosol] + L-Serine [cytosol] | several | - | WP_005928507.1 | -
L-threonine reversible transport via proton symport (periplasm) | H+ [periplasm] + L-Threonine [periplasm] <=> H+ [cytosol] + L-Threonine [cytosol] | several | - | - | -
L-threonine  via sodium symport (periplasm) | Sodium [periplasm] + L-Threonine [periplasm] => Sodium [cytosol] + L-Threonine [cytosol] | several | - | WP_005928507.1 | -
L-cysteine uptake via ABC system (periplasm) | ATP [cytosol] + H2O [cytosol] + L-Cysteine [periplasm] => ADP [cytosol] + L-Cysteine [cytosol] + H+ [cytosol] + Phosphate [cytosol] | several | 3.6.3.21 | WP_005931789.1 and WP_005931791.1 and WP_005935337.1 | -
L-cysteine export via facilitated transport | L-Cysteine [cytosol] => L-Cysteine [periplasm] | several | - | WP_005933005.1 | -
Glutathione export via ABC system (cytoplasm to periplasm) | ATP [cytosol] + Reduced glutathione [cytosol] + H2O [cytosol] => ADP [cytosol] + H+ [cytosol] + Phosphate [cytosol] + Reduced glutathione [periplasm] | several | - | WP_005932050.1 | -
Reduced glutathione via ABC system (periplasm) | ATP [cytosol] + H2O [cytosol] + Reduced glutathione [periplasm] => ADP [cytosol] + Reduced glutathione [cytosol] + H+ [cytosol] + Phosphate [cytosol] | several | - | (WP_005931660.1 and WP_005931662.1 and WP_005931664.1 and WP_005932252.1) or (WP_005931660.1 and WP_005931662.1 and WP_005931664.1 and WP_005935743.1) or (WP_005931660.1 and WP_005931664.1 and WP_005931767.1 and WP_005932252.1) | -

Genes: WP_035394499.1, WP_005920365.1, WP_005928700.1, WP_005930150.1, WP_005930190.1, WP_005935280.1, WP_005934674.1, WP_005929477.1, WP_005936193.1, WP_050762818.1, WP_005931695.1, WP_005931789.1, WP_005931791.1, WP_005935337.1, WP_005933005.1, WP_005932459.1, WP_005935188.1, WP_005931574.1, WP_005931576.1, WP_082210777.1, WP_005932050.1, WP_005931660.1, WP_005931662.1, WP_005931664.1, WP_005932252.1, WP_005935743.1, WP_005931767.1, WP_005934070.1, WP_005934623.1, WP_005934821.1, WP_005928507.1